iZ_1308 (pascalaldo/bigg_models_data): Valine, Leucine, and Isoleucine Metabolism
Organism: an organism or community that the file does not name
16 reactions and 15 genes.

reaction | equation | compartment | EC | gene rule | PMID
DHAD1: dihydroxy-acid dehydratase (2,3-dihydroxy-3-methylbutanoate) | (R)-2,3-Dihydroxy-3-methylbutanoate => H2O + 3-Methyl-2-oxobutanoate | cytosol | 4.2.1.9 | Z5282 | -
IPPS: 2-isopropylmalate synthase | 3-Methyl-2-oxobutanoate + H2O + Acetyl-CoA => H+ + CoA + 3-Carboxy-3-hydroxy-4-methylpentanoate | cytosol | 2.3.3.13 | Z0083 | -
IPPMIb: 2-isopropylmalate hydratase | 2-Isopropylmaleate + H2O <=> 3-Carboxy-3-hydroxy-4-methylpentanoate | cytosol | 4.2.1.33 | Z0080 and Z0081 | -
VALTA: valine transaminase | L-Valine + 2-Oxoglutarate <=> 3-Methyl-2-oxobutanoate + L-Glutamate | cytosol | 2.6.1.42, 2.6.1.6 | Z5281 | -
VPAMTr: Valine-pyruvate aminotransferase | L-Alanine + 3-Methyl-2-oxobutanoate <=> L-Valine + Pyruvate | cytosol | 2.6.1.66 | Z4997 | -
ACHBS: 2-aceto-2-hydroxybutanoate synthase | 2-Oxobutanoate + H+ + Pyruvate => (S)-2-Aceto-2-hydroxybutanoate + CO2 | cytosol | 2.2.1.6 | (Z5164 and Z5165) or (Z0087 and Z0088) | -
KARA2: ketol-acid reductoisomerase (2-Acetolactate) | NADPH + (S)-2-Aceto-2-hydroxybutanoate + H+ <=> (R)-2,3-Dihydroxy-3-methylpentanoate + NADP+ | cytosol | 1.1.1.86 | Z5285 | -
DHAD2: Dihydroxy-acid dehydratase (2,3-dihydroxy-3-methylpentanoate) | (R)-2,3-Dihydroxy-3-methylpentanoate => (S)-3-Methyl-2-oxopentanoate + H2O | cytosol | 4.2.1.9 | Z5282 | -
ILETA: isoleucine transaminase | L-Isoleucine + 2-Oxoglutarate <=> (S)-3-Methyl-2-oxopentanoate + L-Glutamate | cytosol | 2.6.1.42 | Z5281 | -
LEUTAi: leucine transaminase (irreversible) | 4-Methyl-2-oxopentanoate + L-Glutamate => L-Leucine + 2-Oxoglutarate | cytosol | 2.6.1.42, 2.6.1.6, 2.6.1.67 | Z5281 or Z5652 | -
ACLS: acetolactate synthase | H+ + 2 Pyruvate => (S)-2-Acetolactate + CO2 | cytosol | 2.2.1.6 | (Z5164 and Z5165) or (Z0087 and Z0088) | -
KARA1: ketol-acid reductoisomerase (2,3-dihydroxy-3-methylbutanoate) | (R)-2,3-Dihydroxy-3-methylbutanoate + NADP+ <=> NADPH + (S)-2-Acetolactate + H+ | cytosol | 1.1.1.383, 1.1.1.86 | Z5285 | -
IPMD: 3-isopropylmalate dehydrogenase | 3-Carboxy-2-hydroxy-4-methylpentanoate + NAD+ => 3-Carboxy-4-methyl-2-oxopentanoate + H+ + NADH | cytosol | 1.1.1.85 | Z0082 | -
OMCDC: 2-Oxo-4-methyl-3-carboxypentanoate decarboxylation | 3-Carboxy-4-methyl-2-oxopentanoate + H+ => 4-Methyl-2-oxopentanoate + CO2 | cytosol | 1.1.1.85 | none (spontaneous) | -
IPPMIa: 3-isopropylmalate dehydratase | 3-Carboxy-2-hydroxy-4-methylpentanoate <=> 2-Isopropylmaleate + H2O | cytosol | 4.2.1.33 | Z0080 and Z0081 | -
THRD_L: L-threonine deaminase | L-Threonine => 2-Oxobutanoate + Ammonium | cytosol | 4.3.1.19 | Z4469 or Z5283 | -

Genes: Z5164, Z5165, Z0087, Z0088, Z5282, Z5281, Z0082, Z0080, Z0081, Z0083, Z5285, Z5652, Z4469, Z5283, Z4997